One subsystem of EMBL GEMs Staphylococcus aureus subsp aureus NCTC 8325, a genome-scale metabolic model of Staphylococcus aureus subsp aureus NCTC 8325: 3 reactions and 3 genes.
The model file names no subsystems; reactions are grouped by the subsystem or pathway that their identifiers have in BiGG, VMH, KEGG or MetaCyc, so a group may be only a fragment of its pathway.

- ATP + (R)-Glycerate => 3-Phospho-D-glycerate + ADP + H+ in the cytosol. Glycerate kinase (EC 2.7.1.31), encoded by YP_499315.1 or YP_501186.1.
- Glyoxylate + H+ + NADH => Glycolate + NAD+ in the cytosol. Glycolate dehydrogenase (NAD) (EC 1.1.1.79), encoded by YP_499419.1.
- Glyoxylate + H+ + NADPH => Glycolate + NADP+ in the cytosol. Glycolate dehydrogenase (NADP) (EC 1.1.1.79), encoded by YP_499419.1.

Subsystem: Glyoxylate Metabolism